Nucleotide Metabolism in Escherichia coli (genome 562.15196)
Subsystem of BiGGr 562_15196, a genome-scale metabolic model of Escherichia coli (genome 562.15196). It holds 9 reactions and 9 genes.
The model file names no subsystems; reactions are grouped by the subsystem or pathway that their identifiers have in BiGG, VMH, KEGG or MetaCyc, so a group may be only a fragment of its pathway.

- cytidine + GTP(4-) => cytidine 5'-monophosphate(2-) + GDP(3-) + hydron in the cytosol. cytidine kinase (GTP), encoded by AOILFCCJ_03250. Rhea 28162.
- 2'-deoxyuridine + hydrogenphosphate <=> 2-deoxy-alpha-D-ribose 1-phosphate(2-) + uracil in the cytosol. deoxyuridine phosphorylase, encoded by AOILFCCJ_00755 or AOILFCCJ_00753. Rhea 22824.
- 2'-deoxyadenosine + hydrogenphosphate <=> 2-deoxy-alpha-D-ribose 1-phosphate(2-) + adenine in the cytosol. purine-nucleoside phosphorylase (Deoxyadenosine), encoded by AOILFCCJ_00753. Rhea 27742.
- ATP(4-) + uridine => ADP(3-) + hydron + uridine 5'-monophosphate(2-) in the cytosol. uridine kinase (ATP:Uridine), encoded by AOILFCCJ_03250. Rhea 16825.
- GTP(4-) + water => guanosine 5'-monophosphate(2-) + hydron + diphosphate(3-) in the cytosol. Nucleoside triphosphate pyrophosphorylase (gtp), encoded by AOILFCCJ_00635 or AOILFCCJ_02567. Rhea 29391.
- ADP-D-ribose(2-) + water => adenosine 5'-monophosphate(2-) + 2 hydron + D-ribofuranose 5-phosphate(2-) in the cytosol. ADPribose diphosphatase, encoded by AOILFCCJ_01854 or AOILFCCJ_02212. Rhea 10412.
- water + ITP(4-) => hydron + IMP(2-) + diphosphate(3-) in the cytosol. Nucleoside triphosphate pyrophosphorylase (itp), encoded by AOILFCCJ_02368. Rhea 29399.
- water + XTP(4-) => hydron + diphosphate(3-) + 5'-xanthylate(2-) in the cytosol. Nucleoside triphosphate pyrophosphorylase (xtp), encoded by AOILFCCJ_02368. Rhea 28610.
- ATP(4-) + pyridoxaminium(1+) => ADP(3-) + hydron + pyridoxamine 5'-phosphate(1-) in the cytosol. pyridoxamine kinase, encoded by AOILFCCJ_02905. Rhea 25104.